Glycerolipid metabolism in Secundilactobacillus paracollinoides DSM 15502 = JCM 11969
Subsystem of Lactobacillus paracollinoides DSM 15502 = JCM 11969 (Tjmoutinho/Lactobacillus), a genome-scale metabolic model of Secundilactobacillus paracollinoides DSM 15502 = JCM 11969. It holds 5 reactions and 14 genes.
The model file names no subsystems; reactions are grouped by the subsystem or pathway that their identifiers have in BiGG, VMH, KEGG or MetaCyc, so a group may be only a fragment of its pathway.

1. glycerol:NAD+ 2-oxidoreductase, EC 1.1.1.6
   NAD + Glycerol ⇌ NADH + H+ + Glycerone  (cytosol)
   Genes: 1423785_._4_._peg_._1341 or 1423785_._4_._peg_._1341

2. ATP:glycerol 3-phosphotransferase, EC 2.7.1.30
   ATP + Glycerol ⇌ ADP + H+ + Glycerol-3-phosphate  (cytosol)
   Genes: 1423785_._4_._peg_._2198 or 1423785_._4_._peg_._827

3. Glycerol:NAD+ oxidoreductase, EC 1.1.1.-, 1.1.1.1, 1.1.1.21
   NAD + Glycerol ⇌ NADH + H+ + D-Glyceraldehyde  (cytosol)
   Genes: 1423785_._4_._peg_._2098 or 1423785_._4_._peg_._3145 or 1423785_._4_._peg_._335 or 1423785_._4_._peg_._597 or 1423785_._4_._peg_._650 or 1423785_._4_._peg_._699 or 1423785_._4_._peg_._709 or 1423785_._4_._peg_._71 or 1423785_._4_._peg_._72

4. D-Glyceraldehyde:NAD+ oxidoreductase, EC 1.2.1.3
   H2O + NAD + D-Glyceraldehyde → NADH + 2 H+ + Glycerate  (cytosol)
   Genes: 1423785_._4_._peg_._3036

5. propane-1,3-diol:NAD+ 1-oxidoreductase, EC 1.1.1.202
   NAD + 1,3-Propanediol ⇌ NADH + H+ + 3-Hydroxypropanal  (cytosol)
   Genes: 1423785_._4_._peg_._323 or 1423785_._4_._peg_._323

Genes: 1423785_._4_._peg_._1341, 1423785_._4_._peg_._2198, 1423785_._4_._peg_._827, 1423785_._4_._peg_._2098, 1423785_._4_._peg_._3145, 1423785_._4_._peg_._335, 1423785_._4_._peg_._597, 1423785_._4_._peg_._650, 1423785_._4_._peg_._699, 1423785_._4_._peg_._709, 1423785_._4_._peg_._71, 1423785_._4_._peg_._72, 1423785_._4_._peg_._323, 1423785_._4_._peg_._3036